Exchange/demand reactions in Homo sapiens
Subsystem of blankName (saracardoso/Metabolic_Models), a genome-scale metabolic model of Homo sapiens. It holds 1497 reactions.

reaction | equation | compartment | EC | gene rule | PMID
MAR10389: Transport of Myo-Inositol 1-Phosphate, Proton Symport | H+ [extracellular] + inositol-1-phosphate [extracellular] → H+ [cytosol] + inositol-1-phosphate [cytosol] | several | - | - | 8145081 Closed in the default model.
Boundary reactions, extracellular, closed by default: benzo[a]pyrene; naphthalene; aflatoxin B1; trichloroethene; bromobenzene; 7,12-dimethylbenz[a]anthracene; 1-nitronaphthalene; 1,1-dichloroethylene; 1,2-dibromoethane; chylomicron; SMCFA-blood-pool; heptylic acid; undecylic acid; NEFA blood pool in; VLDL; HDL; LDL; HDL remnant; NEFA blood pool out; phospholipids extracellular pool; PNP; thiamin-P; thiamin-PPP; heme; dihydroneopterin; keratan sulfate I, degradation product 1; chondroitin sulfate A (GalNAc4S-GlcA) proteoglycan; hyaluronan biosynthesis, precursor 1; de-Fuc form of PA6; PA6; n2m2nmasn; disialyl-T antigen; LPL; ADP-ribose; gamma-tocotrienol; chitin-component; selenate; 1-organyl-2-lyso-sn-glycero-3-phosphocholine; 10-formyl-THF-glu(5); 10-formyl-THF-glu(6); fatty acid pool; (24R)-24,25-dihydroxycalciol; 4-nitrocatechol; 4-hydroxy-tolbutamide; 4-nitrophenyl-sulfate; 5alpha-dihydrotestosterone-sulfate; pentaglutamyl-folate(DHF); pentaglutamyl-folate(THF); hexaglutamyl-folate(DHF); 6beta-hydroxytestosterone; hexaglutamyl-folate(THF); type III A glycolipid; type IIIAb; N-acetylglucosamine; acetylcholine; 3,8-LD1; disialylgalactosylgloboside; VI3NeuAc-nLc6Cer; 1-alkyl-2-lysoglycerol-3-phosphocholine; alpha-pinene-oxide; (+)-alpha-pinene; bilirubin-monoglucuronoside; CMP; coumarin; digalactosylceramidesulfate; deoxyinosine; deoxyribose; aflatoxin B1-exo-8,9-epoxide; ebastine; hydroxylated-ebastine; estrone-glucuronide; III3Fuc-nLc6Cer; glycolipid; fucacgalfucgalacglcgalgluside heparan sulfate; IV3NeuAc,III3Fuc-nLc4Cer; IV3Neu5Ac,III4Fuc-Lc4Cer; fucfuc132galacglcgal14acglcgalgluside heparan sulfate; fucfucfucgalacglcgal14acglcgalgluside heparan sulfate; lacto-N-fucopentaosyl-III-ceramide; fucgalfucgalacglcgalgluside heparan sulfate; fucosyl-galactosylgloboside; 6-deoxy-L-galactose; gal-glcnac-gal-globoside; galfuc12gal14acglcgalgluside heparan sulfate; galfucgalacglcgal14acglcgalgluside heparan sulfate; galgalfucfucgalacglcgalacglcgal14acglcgalgluside heparan sulfate; galgalgalthcrm heparan sulfate; (5-L-glutamyl)-L-amino acid; GD1c; GP1c; GT1a; guanine; 4-hydroxy-17beta-estradiol; umbelliferone; 6-hydroxypaclitaxel; IDP; leukotriene A4; maltose; maltotriose; 3-mercaptolactate-cysteine-disulfide; nifedipine; hydroxy-nifedipine; hydroxide; (1R,2S)-naphthalene 1,2-oxide; perillyl alcohol; (S)-3-sulfolactate; sphingosylphosphorylcholine; starch structure 1; starch structure 2; D-tagatose; paclitaxel; thymine; tolbutamide; trehalose; 3,5,3-triiodothyronine-4-sulfate; testosterone sulfate; tyramine-O-sulfate; 12-hydroxydodecanoic acid; 14-hydroxytetradecanoic acid; 16-hydroxyhexadecanoic acid; 19-hydroxytestosterone; galactosylglycerol; maltodecaose; phenylacetylglycine; itaconate; ADP-glucose; ADP-mannose; D-ribulose; hyodeoxycholate; glycodeoxycholate; 4-nitrophenyl-phosphate; 5-L-gamma-glutamyl; agmatine; G00032; G00086; N-acetyl-D-mannosamine; spermine dialdehyde; G00040; G00079; G00082; G00083; V3(NeuAc)2-Gb5Cer; glcnac-alpha-1,4-core 2; eumelanin; core 5; core 7; core 8; 4-hydroxyretinoic acid; albumin; Fatty Acid 9-Cis-Retinol.
Boundary reactions, extracellular, closed by default: ceramide-1P pool; (4Z,7Z,10Z,13Z,16Z)-DPA; Ley Glycolipid; Leb Glycolipid; glycogenin G4G7; Glycogen, Structure 4 (Glycogenin-1,6-{2[1,4-Glc], [1,4-Glc]}); Glycogen, Structure 5 (Glycogenin-2[1,4-Glc]); (6Z,9Z)-octadecadienoic acid; 1-acylglycerol-3P pool; PE-LD pool; cholest-5-ene-3beta,7alpha,24(S)-triol; cholest-5-ene-3beta,7alpha,25-triol; cholest-5-ene-3beta,7alpha,27-triol; 4-aminobutanal; 6-[(1S,2R)-1,2-dihydroxy-3-triphosphooxypropyl]-7,8-dihydropterin; glycerone; dTMP; dTTP; isomaltose; 3-keto-beta-D-galactose; lactose-6-phosphate; gamma-glutamyl-beta-cyanoalanine; gamma-glutamyl-3-aminopropiononitrile; GM1; prostaglandin H2; prostaglandin I2; dTDP; L-3-cyanoalanine; antichymotrypsin; antitrypsin; apoA1; fibrinogen; haptoglobin; plasminogen; prothrombin; chitobiose; prostaglandin B1; prostaglandin C1; prostaglandin C2; prostaglandin G2; malonyl-CoA; eicosanoyl-CoA; CoA; 3-oxodocosanoyl-CoA; spermine monoaldehyde; spermidine monoaldehyde 2; spermidine dialdehyde; spermidine monoaldehyde 1; maltopentaose; beta-casomorphin; beta-casomorphin (1-6); neocasomorphin; neocasomorphin (1-5); apelin-13; apelin-(1-12); maltoheptaose; maltononaose; kinetensin; kinetensin 1-7; kinetensin 1-8; neuromedin N; neuromedin N(1-4); kinetensin 1-3; kinetensin 4-8; N-acetyl-seryl-aspartyl-lysyl-proline; N-acetyl-seryl-aspartate; lysyl-proline; hypochlorite; UDP-galactose; D-galactosyl-N-acylsphingosine; alloxan; alpha-CEHC-glucuronide; 3-carboxy-alpha-chromanol; Malonyl Carnitine; Succinyl Carnitine; Lauroyl Carnitine; Docosanedioicacid; Tetradecadienoyl Carnitine; D-alanyl-D-alanine; Beta-Glucans; Beta Glucan-Glycocholate Complex; Beta Glucan-Taurocholic Acid Complex; Beta Glucan-Taurodeoxycholic Acid Complex; Gums; Guar Gum-Deoxyxholic Acid Complex; Guar Gum-Glycocholate Complex; Guar Gum-Taurocholic Acid Complex; Leucyl-Glycine; Pectin; Pectin-Deoxycholic Acid Complex; Pectin-Glycocholate Complex; Pectin-Taurocholic Acid Complex; Psyllium; Psillium-Glycocholic Acid Complex; Psyllium-Taurocholic Acid Complex; Psyllium-Taurodeoxycholic Acid Complex; S-Sulfo-L-Cysteine; dephospho-CoA; hypotaurine; phosphopantetheine; AICAR; 3-ureidopropionate; xanthosine-5-phosphate; 3-Methyl-Thio-Propionate; 2-oxoadipate; 3-ureidoisobutyrate; Acetyl-L-Lysine; Acetyl-Threonine; 2-Hydroxyadipic Acid; 19-Hydroxyandrost-4-Ene-3,17-Dione; biliverdin; N-acetylmethionine; lipoxin B4; N-acetyl-L-alanine; N-acetyl-L-asparagine; 5,12,20-TriHETE; N-formimino-L-glutamate; 20-COOH-LTB4; 20-OH-LTB4; inositol-1-phosphate; N-acetyl-L-aspartate; N-(omega)-hydroxyarginine; saccharopine; Cia-5,8, Tetradecadienoic Acid; threonate; 1-Vaccenoyl-Cholesterol, Cholesterol-Ester (18:1, Delta 11); 1-Linoleoyl-Cholesterol, Cholesterol-Ester (18:2, Delta 9, 12); 1-Gamma-Linolenoyl-Cholesterol, Cholesterol-Ester (18:3, Delta 6, 9, 12); Cholesteryl Arachidonate, Cholesterol-Ester (20:4, Delta 5,8,11,14); 1-Timnodnoyl-Cholesterol, Cholesterol-Ester (20:5, Delta 5,8,11,14,17); Cholesteryl Docosahexanoate, Cholesterol-Ester (22:6, Delta 4,7,10,13,16,19); Acetyl Isoleucine (Chemspider Id: 9964364); N-Acetylleucine; Acetylhomoserine; Phenylacetylglycine_phacgly; N-acetyl-L-glutamate; Glycerol 2-Phosphate; L-cysteate; OAA; Phenyllactate; (9E)-tetradecenoic acid; P-Cresol; P-Cresol Sulfate; Alanyl-Arginyl-Cysteine; Alanyl-Arginyl-Glycine; Alanyl-Asparaginyl-Leucine; Alanyl-Glycyl-Lysine; Alanyl-Histidyl-Alanine; Alanyl-Lysine-Threonine; Arginyl-Alanyl-Alanine.
Boundary reactions, extracellular, closed by default: Arginyl-Alanine-Phenylalanine; Arginyl-Alanyl-Threonine; Arginyl-Arginine; Arginyl-Arginyl-Lysine; Arginyl-Arginyl-Metheonine; Arginyl-Cystinyl-Glycine; Arginyl-Cystinyl-Serine; Arginyl-Glutamyl-Glutamate; Arginyl-Glutamyl-Proline; Arginyl-Glycyl-Glycine; Arginyl-Histidyl-Threonine; Arginyl-Leucyl-Phenylalanine; Arginyl-Lysyl-Aspartate; Arginyl-Phenylalanine-Arginine; Arginyl-Prolyl-Methionine; Arginyl-Prolyl-Threonine; Arginyl-Seryl-Serine; Argtyrval; Arginyl-Valyl-Cysteine; Arginyl-Valyl-Tryptophan; Asparaginyl-Asparaginyl-Arginine; Asparaginyl-Cysteinyl-Cysteine; Asparaginyl-Methionyl-Proline; Asparaginyl-Phenylalanyl-Aspartate; Asparaginyl-Phenylalanyl-Cysteine; Asparaginyl-Tyrosyl-Glycine; Asparaginyl-Tyrosyl-Phenylalanine; Asparaginyl-Tyrosyl-Threonine; Asparaginyl-Alanyl-Arginine; Aspartyl-Asparaginyl-Glutamate; Aspartyl-Glutamate; Aspartyl-Glutamyl-Proline; Aspartyl-Glutamyl-Tryptophan; Aspartyl-Histidyl-Cysteine; Aspartyl-Histidyl-Proline; Aspartyl-Lysyl-Glutamate; Aspartyl-Lysyl-Histidine; Aspartyl-Methionyl-Aspartate; Aspartyl-Prolyl-Lysine; Aspartyl-Valyl-Asparagine; Cystyl-Asparaginyl-Methionine; Cystyl-Aspartyl-Phenylalanine; Cystyl-Cysteine; Cystyl-Glutaminyl-Methionine; Cystyl-Glutamyl-Histidine; Cystyl-Glutamyl-Tryptophan; Cystyl-Leucyl-Threonine; Cystyl-Seryl-Methionine; Cystyl-Tyrosyl-Asparagine; Glutaminyl-Asparaginyl-Glutamine; Glutaminyl-Histidyl-Histidine; Glutaminyl-Histidyl-Lysine; Glutaminyl-Lysyl-Lysine; Glutaminyl-Lysyl-Tryptophan; Glutaminyl-Prolyl-Glutamate; Glutaminyl-Tryptophanyl-Glutamate; Glutaminyl-Tyrosyl-Leucine; Glutaminyl-Arginyl-Leucine; Glutaminyl-Asparaginyl-Leucine; Glutamyl-Glutamate; Glutamyl-Isoleucyl-Lysine; Glutamyl-Leucine; Glutamyl-Methionine; Glutamyl-Methioninyl-Histidine; Glutamyl-Threonine; Glutamyl-Threonyl-Lysine; Glutamyl-Tryptophanyl-Alanine; Glycyl-Histidyl-Asparagine; Glycyl-Histidyl-Lysine; Glycyl-Lysyl-Cysteine; Glycyl-Lysyl-Phenylalanine; Glycyl-Tyrosyl-Lysine; Glycyl-Valyl-Histidine; Histidyl-Arginyl-Cysteine; Histidyl-Arginyl-Serine; Histidyl-Aspartate; Histidyl-Cystyl-Cysteine; Histidyl-Glutaminyl-Alanine; Histidyl-Glutamate; Histidyl-Glutamyl-Glutamine; Histidyl-Lysyl-Lysine; Histidyl-Histidyl-Lysine; Histidyl-Lysyl-Alanine; Histidyl-Lysyl-Glutamate; Histidyl-Lysyl-Isoleucine; Histidyl-Lysyl-Threonine; Histidyl-Lysyl-Valine; Histidyl-Methionine; Histidyl-Methionyl-Glutamine; Histidyl-Phenylalanyl-Arginine; Histidyl-Prolyl-Lysine; Histidyl-Tryptophanyl-Histidine; Isoleucyl-Arginyl-Isoleucine; Isoleucyl-Asparaginyl-Histidine; Isolecyl-Aspartate; Isolecyl-Glutaminyl-Glutamate; Isolecyl-Glycyl-Arginine; Isolecyl-Prolyl-Lysine; Isolecyl-Seryl-Arginine; Isolecyl-Tryptophanyl-Tyrosine; Leucyl-Alanyl-Arginine; Leucyl-Asparaginyl-Aspartate; Leucyl-Aspartyl-Lysine; Leucyl-Leucyl-Tryptophan; Leucyl-Proline; Leucyl-Prolyl-Arginine; Leucyl-Seryl-Tryptophan; Leucyl-Tryptophan; Leucyl-Tryptophanyl-Arginine; Leucyl-Tyrosyl-Tyrosine; Leucyl-Valine; Lysyl-Arginyl-Leucine; Lysyl-Cysteinyl-Histidine; Lysyl-Glutaminyl-Phenylalanine; Lysyl-Glutamyl-Glutamate; Lysyl-Lysyl-Lysine; Lysyl-Phenylalanyl-Isoleucine; Lysyl-Tryptophanyl-Arginine; Lysyl-Tyrosyl-Isoleucine; Lysyl-Valyl-Phenylalanine; Lysyl-Valyl-Tryptophan; Methionyl-Arginyl-Leucine; Methionyl-Asparaginyl-Tyrosine; Methionyl-Glutaminyl-Tyrosine; Methionyl-Glycyl-Arginine; Methionyl-Histidyl-Lysine; Methionyl-Methionyl-Isoleucine; Methionyl-Phenylalanyl-Arginine; Methionyl-Tryptophanyl-Phenylalanine; Phenylalanyl-Asparaginyl-Methionine; Phenylalanyl-Aspartate; Phenylalanyl-Glutaminyl-Phenylalanine; Phenylalanyl-Leucine; Phenylalanyl-Leucyl-Aspartate; Phenylalanyl-Leucyl-Histidine; Phenylalanyl-Lysyl-Alanine; Phenylalanyl-Lysyl-Proline; Phenylalanyl-Phenylalanine; Phenylalanyl-Phenylalaninyl-Asparagine; Phenylalanyl-Phenylalaninyl-Threonine; Phenylalanyl-Prolyl-Arginine; Phenylalanyl-Seryl-Tryptophan; Phenylalanyl-Threonyl-Lysine; Phenylalanyl-Tryptophanyl-Leucine; Phenylalanyl-Tyrosine; Phenylalanyl-Tyrosinyl-Glutamine; Phenylalanyl-Tyrosinyl-Lysine; Prolyl-Arginyl-Aspartate; Prolyl-Arginyl-Cysteine; Prolyl-Asparaginyl-Cysteine.
Boundary reactions, extracellular, closed by default: Prolyl-Cysteine; Prolyl-Glutaminyl-Proline; Prolyl-Glutamatsyl-Lysine; Prolyl-Histidine; Prolyl-Leucyl-Arginine; Prolyl-Lysyl-Proline; Prolyl-Phenylalanine; Prolyl-Prolyl-Arginine; Prolyl-Prolyl-Proline; Prolyl-Tryptophanyl-Lysine; Prolyl-Tryptophanyl-Threonine; Prolyl-Valyl-Glutamine; Seryl-Arginyl-Alanine; Seryl-Arginyl-Tryptophan; Seryl-Cysteinyl-Arginine; Seryl-Glycyl-Glutamate; Seryl-Lysyl-Histidine; Seryl-Phenylalanyl-Lysine; Seryl-Tryptophanyl-Histidine; Threonyl-Arginyl-Tyrosine; Threonyl-Asparaginyl-Tyrosine; Threonyl-Glutaminyl-Glutamate; Threonyl-Glutaminyl-Tyrosine; Threonyl-Histidinyl-Histidine; Threonyl-Isoleucyl-Arginine; Threonyl-Methionyl-Arginine; Threonyl-Phenylalanyl-Arginine; Threonyl-Seryl-Arginine; Threonyl-Threonyl-Arginine; Threonyl-Tyrosyl-Methionine; Tryptophanyl-Alanyl-Proline; Tryptophanyl-Arginyl-Alanine; Tryptophanyl-Aspartyl-Aspartate; Tryptophanyl-Glutaminyl-Glutamine; Tryptophanyl-Glutamyl-Glycine; Tryptophanyl-Glutamyl-Leucine; Tryptophanyl-Glutamyl-Proline; Tryptophanyl-Glutamyl-Tyrosine; Tryptophanyl-Glycyl-Leucine; Tryptophanyl-Glycyl-Phenylalanine; Tryptophanyl-Glycyl-Valine; Tryptophanyl-Histidyl-Methionine; Tryptophanyl-Isoleucyl-Lysine; Tryptophanyl-Isoleucyl-Tryptophan; Tryptophanyl-Leucyl-Valine; Tryptophanyl-Lysine; Tryptophanyl-Methionyl-Arginine; Tryptophanyl-Methionyl-Valine; Tryptophanyl-Phenylalanine; Tryptophanyl-Prolyl-Glycine; Tryptophanyl-Prolyl-Leucine; Tryptophanyl-Prolyl-Valine; Tryptophanyl-Seryl-Tyrosine; Tryptophanyl-Threonyl-Glutamate; Tryptophanyl-Threonyl-Isoleucine; Tryptophanyl-Threonyl-Tyrosine; Tryptophanyl-Tyrosyl-Glutamine; Tryptophanyl-Tyrosyl-Tyrosine; Tryptophanyl-Valyl-Aspartate; Tyrosyl-Alanine; Tyrosyl-Alaninyl-Phenylalanine; Tyrosyl-Arginyl-Glutamate; Tyrosyl-Arginyl-Serine; Tyrosyl-Aspartyl-Arginine; Tyrosyl-Cysteinyl-Glycine; Tyrosyl-Cysteinyl-Threonine; Tyrosyl-Glutamate; Tyrosyl-Leucyl-Arginine; Tyrosyl-Phenylalanyl-Tyrosine; Tyrosyl-Threonine; Tyrosyl-Tryptophanyl-Phenylalanine; Tyrosyl-Tyrosine; Tyrosyl-Valyl-Methionine; Valyl-Arginyl-Glycine; Valyl-Histidyl-Asparagine; Valyl-Leucyl-Phenylalanine; Valyl-Lysyl-Tyrosine; Valyl-Phenylalanyl-Arginine; Valyl-Prolyl-Tryptophan; Valyl-Seryl-Arginine; Valyl-Tryptophanyl-Phenylalanine; Valyl-Tryptophanyl-Valine; Valyl-Valine; Tryptophanyl-Glycyl-Aspartate; Hexanoate (N-C6:0); core 4; glcnac-alpha-1,4-core 1; cis-aconitate; O-methylhippurate; glycogenin G4G4; 5beta-cholestane-3alpha,7alpha,26-triol; 7alpha-hydroxycholest-4-en-3-one; 7alpha,12alpha-dihydroxycholest-4-en-3-one; Glycylleucine; Glycyl-Phenylalanine; D-glucarate; maltohexaose; 2-methylbutyrylglycine; 3-methylcrotonoylglycine; N-Acetyl-Tyrosine; Vanil-Lactate; N-Acetylvanilalanine; 2-Hydroxy-3-Methyl-Valerate; 2-Methyl-3-Hydroxy-Butyrate; 2-Methyl-3-Hydroxy-Valerate; 3-Methyl-Glutaconate; 3-Methyl-Glutarate; Propionyl-Glycine; Mevalonate-Lactone; Tiglyl Glycine; Glutaconate; 3-Hydroxyisovaleric Acid; 3-Hydroxy-Adipate; 3-Hydroxy-Sebacic Acid; 3-Hydoxy-Suberic Acid; 5-Hydroxyhexanoic Acid; 7-Hydroxy-Octanoate; Ethylmalonic Acid; Hexanoyl-Glycine; Methyl-Succinate; Suberyl-Glycine; 7Z,10Z-Hexadecadienoic Acid; (Z,Z,Z)-7,10,13-Hexadecatrienoic Acid; Trans-Delta-2-Heptadecanoic Acid; Trans,Cis,Cis-2,11,14-Eicosatrienoic Acid; 5,8,11,14,17-Eicosapentenoic Acid; isobutyrylglycine; succinate semialdehyde; 16alpha-hydroxydehydroepiandrosterone; 2-hydroxyestradiol-17beta; 2-methoxyestrone; cholesterol-ester-palm; 15-deoxy-prostaglandin J2; tryptamine; N-methylsalsolinol; S-adenosylmethioninamine; apoB100; apoC1; apoC2; apoC3; apoE; 4-S-Glutathionyl-5,6-Dihydroxyindoline; 5-S-Cysteinyldopamine; 6,7-dihydroxy-1,2,3,4-tetrahydroisoquinoline; 1,2-dehydrosalsolinol; CMP-N-acetylneuraminate; GD2; GD1a; 5-S-glutathionyl-L-dopa; 5-S-cysteinyldopa.
Boundary reactions, extracellular, closed by default: Galactosyl Glucosyl Ceramide; Ganglioside Gm1; GM1b; GD1b; GT1b; 3-Dehydrochenodeoxychollyc acid; 7oxo-3alpha-hydroxy-5beta-cholan-24-oic acid; 3-Dehydrocholic acid; 3oxo-7alpha,12alpha-Dihydroxy-5beta-cholan-24-oic acid; 3-dehydro-Deoxycholate; 3-dehydro-Lithocholate; Cholic acid-24glucuronide, CA-24G; Cholic acid 3-sulfate; Chenodeoxycholic acid-24glucuronide, CDCA-24G; Chenodeoxycholic acid-3glucuronide, CDCA-3G; Deoxycholic acid-24glucuronide, CDA-24G; Deoxycholic acid-3glucuronide, CDA-3G; Deoxycholic acid 3-sulfate; Glycocholic acid 3-sulfate; Glycochenodeoxycholic acid 3-sulfate; Glycodeoxycholic acid 3-sulfate; Glycoursodeoxycholic acid 3-sulfate; Hyocholic acid-24glucuronide, HCA-24G; Hyocholic acid-6glucuronide, HCA-6G; Hyodeoxycholic acid-24glucuronide, HDCA-24G; Hyodeoxycholic acid-6glucuronide, HDCA-6G; Hyocholic acid; gamma-Muricholate; Lithocholic acid-24glucuronide, CDCA-24G; Lithocholic acid-3glucuronide, CDCA-3G; Lithocholic acid 3-sulfate; Taurocholic acid 3-sulfate; Taurochenodeoxycholic acid 3-sulfate; Taurodeoxycholic acid 3-sulfate; Taurohyocholic acid; N-(3alpha,6alpha,7alpha-Trihydroxy-5beta-cholan-24-oyl)taurine; Tauroursodeoxycholic acid 3-sulfate; 12-HT or M-VI, 12-hydroxy tacrolimus; 13,31-O-Didesmethyl-tacrolimus; 13-O-desmethyl tacrolimus, 13-DMT or M-I; 1,4-Dihydroxy-midazolam; 13,15-O-didesmethyl tacrolimus; 15,31-O-Didesmethyl-tacrolimus; 15-DMT or M-III, 15-O-desmethyl tacrolimus; 1-hydroxy S-ibuprofen; 1-hydroxy S-ibuprofen-glucuronide; 1'-OH-midazolam-glucuronide; 1'-OH-midazolam; 2-hydroxy-atorvastatin-acid / ortho-hydroxy-atorvastatin acid; 2-hydroxy-atorvastatin-acyl-glucuronide; 2-hydroxy-atorvastatin-lactone / ortho-hydroxy-atorvastatin lactone; 2-hydroxy-atorvastatin-lactone-glucuronide; 2-hydroxy-R-ibuprofen; 2-hydroxy-S-ibuprofen; 2-hydroxy S-ibuprofen-glucuronide; 31-DMT or M-II, 31-O-desmethyl tacrolimus; 3'-alpha,5'beta-dihydroxy-pravastatin / 3'-alpha5'beta6'beta-trihydroxy pravastatin; 3',5'-dihydrodiol-simvastatin-lactone form; 3-hydroxy R-ibuprofen; 3-hydroxy S-ibuprofen; 3-hydroxy S-ibuprofen-glucuronide; 3''-hydroxy-lovastatin acid form; 3'-hydroxy-simvastatin-acid form; 3-alpha-iso-pravastatin; 3-hydroxy-acetaminophen; 4-beta-OH-gliclazide; 4-hydroxy-atorvastatin-acid / para-hydroxy-atorvastatin acid; 4-hydroxy-atorvastatin-lactone / para-hydroxy-atorvastatin lactone; 4-OH-midazolam-glucuronide; 4-OH-midazolam; 3-keto-5,6,-dihydroxy-pravastatin; 5,6-epoxy-3-alpha-iso-pravastatin; 5-hydroxy-fluvastatin; 5-hydroxy-fluvastatin-glucuronide; 6-alpha-OH-gliclazide; 6-beta-OH-gliclazide; 6-beta-OH-gliclazide-glucuronide; 6'-beta-carboxy-simvastatin-acid form; 6-epipravastatin; 6'-beta-hydroxy-lovastatin lactone form; 6'-beta-hydroxy-methyl-simvastatin-acid form; 6'-beta-hydroxy simvastatin acid; 6'-exomethylene-lovastatin-acid form; 6'-exomethylene-lovastatin lactone form; 6-hydroxy-fluvastatin; 6-hydroxy-fluvastatin-glucuronide; 7-alpha-OH-gliclazide; 7-beta-OH-gliclazide; 7-beta-OH-gliclazide-glucuronide; 7-hydroxy-3-alpha-iso-pravastatin; acetaminophen/paracetamol; Acetaminophen glucuronide; acetaminophen-glutathione-conjugate; AM19 (cyclosporine); AM1A4N (cyclosporine); AM1Ac (cyclosporine); AM1A (cyclosporine); AM1AL (cyclosporine); AM1c4N9 (cyclosporine); AM1c9 (cyclosporine); AM1c (cyclosporine); AM1c-glucuronide (cyclosporine); AM1 (cyclosporine); AM4N9 (cyclosporine); AM4N (cyclosporine); AM9 (cyclosporine); atorvastatin-acid; atorvastatin-lactone; R-carboxy ibuprofen; S-carboxy ibuprofen; S-carboxy ibuprofen glucuronide; carboxy-gliclazide; cerivastatin; cerivastatin-M1; cerivastatin-M23; cerivastatin-M24; cyclosporine; cyclosporine-sulphate; cysteine-conjugate-acetaminophen; deoxy-fluvastatin-dinor; N-desisopropyl-fluvastatin; dehydro-gliclazide; 31-O-Desmethyl,19-Hydroxy,37, 39-Epoxy-tacrolimus; fluvastatin; des-isopropyl-dihydro-fluvastatin-tetranor; des-isopropyl-dihydro-fluvastatin-tetranor-glucuronide; glucuronide-conjugate of 3-methoxy-acetaminophen; Gliclazide; glucuronide-thiomethyl-acetaminophen conjugate; ibuprofen-R; ibuprofen-S; ibuprofen acyl glucuronide; 3'-hydroxy-iso-delta-4',5'-hydroxy acid form of lovastatin; Losartan-E3174/ losartan-M6; Losartan; Losartan-N1-glucuronide; Losartan-M1; Losartan-M2; Losartan-M4 (glucuronide derivative); Losartan-M5; Losartan-N2-glucuronide / Losartan-M7; lovastatin lactone form; Midazolam; Midazolam-glucuronide; acetaminophen-mercapturate-conjugate/N-acetyl-cysteine-acetaminophen; Methyl-hydroxy-gliclazide; N-desmethyl-rosuvastatin; acid metabolite of nifedipine; lactone form of nifedipine; Nitropyridine metabolite of nifedipine; hydroxy metabolite of nifedipine; oxypurinol-1-riboside; oxypurinol-7-riboside; des-isoproylpropionic-acid-fluvastatin.
Boundary reactions, extracellular, closed by default: pitavastatin; pitavastatin-lactone; pitavastatin-M3; pravastatin glucuronide; rosuvastatin; rosuvastatin-5S-lactone; sulphate-conjugate-3-methoxy-acetaminophen; simvastatin lactone form; simvastatin dihydroxy acid form; sulphate-conjugate of thiomethyl-acetaminophen; sulphate-conjugate-acetaminophen; Tacrolimus; taurine conjugate of S-ibuprofen; threo-isomer of fluvastain; trans-lactone-fluvastatin; Torasemide; Torasemide-M1; Torasemide-M3; Torasemide-M5; triol metabolite of pravastatin; thiomethyl-sulphoxide-acetaminophen-glucuronide; thiomethyl-sulphoxide-acetaminophen-sulphate; 1-alpha,25-dihydroxyvitamin D2; 1,2-diacylglycerol-chylomicron pool; fatty acid-chylomicron pool; 1-acylglycerol-chylomicron pool; 1,2-diacylglycerol-VLDL pool; fatty acid-VLDL pool; 1-acylglycerol-VLDL pool; fatty acid-uptake pool; (13Z)-octadecenoic acid; (13Z,16Z)-docosadienoic acid; (7Z)-octadecenoic acid; (7Z)-tetradecenoic acid; 10,13,16-docosatriynoic acid; 12,15,18,21-tetracosatetraenoic acid; 7-palmitoleic acid; 8,11-eicosadienoic acid; 9-heptadecylenic acid; bile-PC pool; carbonate; 20-hydroxy-arachidonate; xenobiotics; 1,2-diacylglycerol-LD-PC pool; N-formyl-L-glutamate; dehydrocholic acid; omega-muricholic acid; taurohyocholic acid; glycohyocholic acid; glycohyodeoxycholic acid; glycodehydrocholic acid; hyocholic acid; tauro-omega-muricholic acid; taurodehydrocholic acid; tauro-hyodeoxycholic acid.
Boundary reactions, extracellular, both ways: 4-(n-nitrosomethylamino)-1-(3-pyridyl)-1-butanone; TAG-extraction; propanoate; butyrate; valeric acid; hexanoic acid; octanoic acid; nonanoic acid; decanoic acid; glucose; linoleate; linolenate; phytanic acid; histidine; isoleucine; leucine; lysine; methionine; phenylalanine; threonine; tryptophan; valine; H2O; O2; chylomicron remnant; VLDL remnant; LDL remnant; CO2; alanine; asparagine; glutamine; tyrosine; cysteine; arginine; glycine; proline; serine; aspartate; glutamate; Pi; NH3; sulfate; urate; Fe2+; HCO3-; H+; choline; ethanolamine; glycerol; acetate; ornithine; sulfite; methylimidazoleacetic acid; 4-aminobutyrate; dopamine; noradrenaline; 5-hydroxy-L-tryptophan; adrenaline; Fe3+; D-aspartate; D-alanine; ethanol; 5-formyl-THF; lactose; H2S; 1-methylnicotinamide; biotin; biocytin; heparan sulfate proteoglycan; keratan sulfate I; keratan sulfate II (core 2-linked); keratan sulfate II (core 4-linked); chondroitin sulfate B - dermatan sulfate (IdoA2S-GalNAc4S) proteoglycan; chondroitin sulfate C (GalNAc6S-GlcA) proteoglycan; chondroitin sulfate D (GlcNAc6S-GlcA2S) proteoglycan; chondroitin sulfate E (GalNAc4,6diS-GlcA) proteoglycan; hyaluronate; sialyl-Tn antigen; estradiol-17beta 3-glucuronide; sarcosine; acetoacetate; pyruvate; (R)-3-hydroxybutanoate; L-lactate; D-lactate; mannose; xylitol; fructose; galactose; nicotinate; riboflavin; pyridoxine; pantothenate; folate; retinol; iodide; nitrite; chloride; alpha-tocopherol; alpha-tocotrienol; gamma-tocopherol; ITP; dITP; ascorbate; thiamin; hydrogen-cyanide; homoserine; leukotriene F4; oxalate; lipoic acid; glucosamine; 2-acetyl-1-alkyl-sn-glycero-3-phosphocholine; citrulline; D-xylose; glycophosphatidylinositol-(GPI)-anchored-protein-precursor; 10-formyl-THF; 10-formyl-THF-glu(7); 13-cis-retinoyl-glucuronide; 24R,25-dihyoxyvitamin D2; 25-hydroxyvitamin D2; calcidiol; 2-hydroxybutyrate; 2-methylcitrate; 3,4-dihydroxyphenylethyleneglycol; L-dopa; cGMP; L-3-amino-isobutanoate; D-3-amino-isobutanoate; 4-hydroxy-debrisoquine; 4-hydroxyphenylacetate; isocaproic-aldehyde; 4-pyridoxate; 5-alpha-dihydrotestosterone; 5alpha-dihydrotestosterone-glucuronide; 5-hydroxy-omeprazole; 5-methyl-THF; heptaglutamyl-folate(DHF); heptaglutamyl-folate(THF); L-arabitol; acetaldehyde; acetone; sialyl(1,3)-sialyl(2,6)-galactosylgloboside; sialyl(2,3)-sialyl(2,6)-galactosylgloboside; adenine; adenosine; ADP; ADP-ribose-2-phosphate; etiocholan-3alpha-ol-17-one 3-glucuronide; AKG; beta-alanine.
Boundary reactions, extracellular, both ways: aldosterone; AMP; androsterone; androsterone-glucuronide; antipyrine; 20alpha-hydroxy-4-pregnen-3-one; aquacob(III)alamin; L-arabinose; bilirubin-bisglucuronoside; bilirubin; cAMP; beta-carotene; (-)-trans-carveol; cys-gly; cholate; glycocholate; taurocholate; glycochenodeoxycholate; taurochenodeoxycholate; cholesterol; citrate; CO; creatine; cytosine; L-carnitine; cortisol; corticosterone; cytidine; deoxycytidine; deoxyadenosine; debrisoquin; deoxyguanosine; dehydroascorbic acid; dehydroepiandrosterone sulfate; dihydrofolate; edaravone; 2,6-dimethylheptanoyl-carnitine; dopamine-3-O-sulfate; deoxyuridine; estradiol-17beta; 16-glucuronide-estriol; estrone 3-sulfate; formate; fucfucfucgalacglc13galacglcgal14acglcgalgluside heparan sulfate; globoside; GD1beta; GDP; betaine; glycerate; GMP; GP1calpha; GQ1b; GQ1balpha; guanosine; GSSG; GSH; GTP; H2O2; hypoxanthine; IMP; inositol; inosine; cystine; leukotriene B4; leukotriene C4; LTD4; leukotriene E4; limonene; methanol; L-metanephrine; methylglyoxal; NAD+; NADP+; nicotinamide; NO; norepinephrine sulfate; O2-; 9-O-acetylated-GD3; 9-O-acetylated-GT3; omeprazole; [protein]-L-lysine; phenylacetylglutamine; progesterone; prostaglandin D2; prostaglandin E1; prostaglandin E2; prostaglandin F2alpha; pyridoxamine; pyridoxal; ribitol; retinoate; retinoyl-glucuronide; ribose; sphinganine-1-phosphate; sphingosine-1-phosphate; serotonin; succinate; sucrose; taurine; thiocyanate; THF; thymidine; thyroxine; triiodothyronine; testosterone; testosterone glucuronide; thiosulfate; thromboxane A2; UDP; UMP; uracil; urea; uridine; UTP; vitamin D2; vitamin D3; XTP; estriol; etiocholanolone; D-ornithine; D-arginine; creatinine; glucose-1,6-bisphosphate; L-iduronic acid; D-glucitol; G00022; orotate; pyridoxal-phosphate; xanthurenate; homovanillate; n5m2masn; coproporphyrin I; coproporphyrin III; gpi_sig; dgpi_prot heparan sulfate; dem2emgacpail_prot heparan sulfate; 3-deoxy-D-glycero-D-galacto-2-nonulosonic acid; mem2emgacpail_prot heparan sulfate; m3gacpail_prot heparan sulfate; spermine; dolichol; glycogen; adrenic acid; eicosanoate; arachidonate; ATP; DPA; DHA; 1,2-diacylglycerol-LD-TAG pool; dihomo-gamma-linolenate.
Boundary reactions, extracellular, both ways: omega-3-arachidonic acid; elaidate; (S)-Glycerate; palmitate; palmitolate; cerotic acid; histamine; margaric acid; lignocerate; gamma-linolenate; 2-lysolecithin pool; nervonic acid; stearate; oleate; PC-LD pool; PG-CL pool; Phytanate; PS-LD pool; pentadecylic acid; retinyl-ester; stearidonic acid; TAG-VLDL pool; (6Z,9Z,12Z,15Z,18Z,21Z)-THA; (9Z,12Z,15Z,18Z,21Z)-TPA; (6Z,9Z,12Z,15Z,18Z)-TPA; (9Z,12Z,15Z,18Z)-TTA; EPA; myristic acid; cis-vaccenic acid; cholesterol-ester pool; CTP; dGMP; dGTP; DHAP; FAD; formaldehyde; glucose-1-phosphate; 3-ketolactose; uroporphyrinogen I; coproporphyrinogen I; GM2; PRPP; UDP-glucose; CDP; MAM00186s; Chenodeoxycholate; taurolithocholate; glycolithocholate; tauroursodeoxycholate; glycoursodeoxycholate; sulfochenodeoxycholate; lithocholate; ursodeoxycholate; sulfoglycolithocholate; sulfotaurolithocholate; reverse triiodthyronine; prostaglandin A1; prostaglandin A2; prostaglandin B2; prostaglandin E3; prostaglandin F1alpha; hypothiocyanite; Cyanosulfurous Acid Anion; Cyanate; 2,3-cyclic-UMP; 3-UMP; nitryl-chloride; gamma-CEHC-glucuronide; gamma-carboxyethyl-hydroxychroman; ceramide pool; hepoxilin A3; 3-Hydroxy Butyryl Carnitine; 3-Hydroxydodecanoylcarnitine; 3-Hydroxydecanoylcarnitine; 3-Hydroxyhexadecenoylcarnitine; 3-Hydroxyhexadecanoylcarnitine; 3-Hydroxy-Isovaleryl Carnitine; 3-Hydroxyoctadecadienoylcarnitine; 3-Hydroxyoctadecanoyl Carnitine; 3-Hydroxy-Tetradecanoyl Carnitine; 3-Hydroxy Tetradecenoyl-7-Carnitine; 3-Hydroxy Trans7,10-Hexadecadienoyl Carnitine; 3-Hydroxy Trans5,8Tetradecadienoyl Carnitine; Decanoyl Carnitine; Sebacoyl Carnitine; Dodecanedioyl Carnitine; Hexadecanedioic Acid Mono-L-Carnitine Ester; O-butanoylcarnitine; Tiglyl Carnitine; Glutaryl Carnitine; Hexanoyl Carnitine; Adipoyl Carnitine; L-octanoylcarnitine; Suberyl Carnitine; cis-erucic acid; behenic acid; Isovaleryl Carnitine; trans-4-hydroxy-L-proline; carnosine; 3alpha,12alpha-dihydroxy-5beta-cholanate; Glycyl-Glycine; Glycylsarcosine; Leucylleucine; taurodeoxycholate; cysteamine; FMN; pantetheine; ubiquinone; ubiquinol; 4-hydroxyphenylpyruvate; 3-methyl-2-oxobutyrate; 2-oxo-3-methylvalerate; 4-methyl-2-oxopentanoate; 5-methylthioadenosine; 5-oxoproline; SAH; anthranilate; N-carbamoyl-L-aspartate; 2-phospho-D-glycerate; 5-hydroxyindoleacetate; phosphocholine; L-cystathionine; dCMP; dimethylglycine; ethanolamine-phosphate; sn-glycerol-3-PC; glyceraldehyde; guanidinoacetate; homocysteine; isocitrate; 4-hydroxy-2-quinolinecarboxylic acid; L-2-aminoadipate; kynurenine; PEP; quinolinate; xanthosine; 3-phospho-D-glycerate; 3-hydroxyanthranilate; UDP-glucuronate; 3-hydroxy-L-kynurenine; nicotinate ribonucleotide; orotidine-5-phosphate; sn-glycerol-3-phosphate; argininosuccinate; O-acetylcarnitine; O-propanoylcarnitine; (6Z,9Z)-octadecadienoylcarnitine; octadecenoylcarnitine(5); stearoylcarnitine; L-palmitoylcarnitine.
Boundary reactions, extracellular, both ways: palmitoleoyl-carnitine; 8,9-EET; 12(S)-HPETE; 15(S)-HPETE; 15-Keto-Prostaglandin F2A; 21-hydroxypregnenolone; 4-hydroxyphenyllactate; 3-hydroxyisobutyrate; hydracrylate; 3-(3-Hydroxy-Phenyl)Propionate Hydroxy Derivative Glucuronide; 3-Methylhistidine; 4-acetamidobutanoate; gamma-butyrobetaine; dihydrothymine; 5,6-Dihydrouracil; 5(S)-HPETE; provitamin D3; Acetyl-Glycine; N-acetylornithine; Adipic Acid; SAM; (S)-2-aminobutanoate; 13(S)-HPODE; 5(S)-HETE; prostaglandin J2; lipoxin A4; anandamide; 5,6-EET; 11,12-EET; 14,15-EET; 9(10)-EpOME; 12(13)-EpOME; 6-oxo-prostaglandin F1alpha; beta-hydroxy-beta-methylbutyrate; 3-O-methyldopa; 6-trans-LTB4; 15(S)-HETrE; 15-deoxy-PGD2; androsterone sulfate; 15(S)-HEPE; leukotriene B5; 14,15-DiHETE; cortisone; Dodecanedioic Acid; (9E)-octadecenoylcarnitine; methylmalonate; Hexadecanediocacid; homogentisate; homocarnosine; Homocitrulline; hexanoyl-CoA; linoleic-carnitine; L-pipecolate; (R)-mevalonate; L-hydroxylysine; Sebacicacid; Suberic Acid; N6,N6,N6-trimethyl-L-lysine; tetradecenoylcarnitine(5); thromboxane B2; urocanate; 10-HETE; 3-(3-Hydroxy-Phenyl)Propionate; 3-methoxytyramine; 5-aminolevulinate; D-Arabitol; allantoin; cis-gondoic acid; lauric acid; glycolate; phenylacetate; 3-phosphoserine; hippurate; benzoate; normetanephrine; 16alpha-hydroxyestrone; retinal; maltotetraose; L-Prolinylglycine; dihydrobiopterin; tetrahydrobiopterin; Prolyl-Histidyl-Tyrosine; SM pool; L-Homocystine; F1alpha; de-Fuc form of PA6 (wo peptide linkage); N-acetylgalactosamine; N-acetylneuraminate; creatine-phosphate; azelaic acid; 3alpha,7alpha-dihydroxy-5beta-cholestanate; 3alpha,7alpha,12alpha-trihydroxy-5beta-cholestanate; 7-Ketolithocholate; 2-oxobutyrate; D-gluconic acid; fumarate; Glycylproline; malate; PPi; indoleacetate; NH4+; galactitol; glucuronate; putrescine; spermidine; xanthine; 4-hydroxybenzoate; 3,4-dihydroxyphenylacetate; phenylpyruvate; tyramine; 2-hydroxyphenylacetate; lanosterol; vanillylmandelate; glyoxalate; isovalerylglycine; Succinylacetone; 2-Hydroxy-Isovalerate; 3-Hydroxy-3-Methyl-Glutarate; 3-Hydroxy-Glutarate; 4-Hydroxy-Butyrate; N-acetyl-L-cysteine; 4-coumarate; 15(R)-HEPE; ecgonine-methyl ester; 12-hydroxy-arachidonate; 18-hydroxy-arachidonate; squalene; 5-guanidino-2-oxopentanoate; 4-androstene-3,17-dione; dehydroepiandrosterone; 5alpha-androstane-3,17-dione; 5alpha-androstane-3alpha,17beta-diol; estrone; 2-hydroxyestrone; 2-methoxyestradiol-17beta; 21-hydroxyallopregnanolone; 11-deoxycortisol; 11-deoxycorticosterone; pregnenolone; allopregnanolone; 17alpha-hydroxyprogesterone; 17alpha-hydroxypregnenolone; 5alpha-pregnane-3,20-dione; pregnenolone sulfate; 17alpha-hydroxypregnenolone sulfate; 24-hydroxycholesterol; 26-hydroxycholesterol; 25-hydroxycholesterol; desmosterol; cholesterol-sulfate.
Boundary reactions, extracellular, both ways: 3-iodo-L-tyrosine; 3,5-diiodo-L-tyrosine; 13-cis-retinoate; 9-cis-retinoate; 2,5-dihydroxybenzoate; 3,4-dihydroxymandelate; formyl-N-acetyl-5-methoxykynurenamine; peroxynitrite; (18R)-HEPE; 5(S)-HEPE; 5,15-DiHETE; 11-dehydro-thromboxane B2; 4-hydroxy-2-nonenal; homocysteine-thiolactone; gamma-glutamyl-cysteine; N8-acetylspermidine; 5-methoxytryptophol; melatonin; 6-hydroxymelatonin; picolinic acid; salsolinol; uroporphyrin I; N-methylhistamine; porphobilinogen; 1,3-diaminopropane; methylamine; propane-1,2-diol; L-xylulose; D-xylulose; malonic-dialdehyde; sphingosine; hexadecenoylcarnitine(9); imidazole-4-acetate; 5-hydroxytryptophol; 5,10-methylene-THF; protoporphyrin; aminoacetone; quinonoid dihydrobiopterin; sphinganine; selenomethionine; N1-acetylspermidine; calcitriol; pristanic acid; 12,13-hydroxyoctadec-9(z)-enoate; 9,10-hydroxyoctadec-12(Z)-enoate; fructose-1,6-bisphosphate; cocaine; 5-amino-2-oxopentanoic acid; Dopamine 4-O-Sulphate; Dopamine-4-O-Glucuronide; Dopamine-3-O-Glucuronide; 5-S-glutathionyl-dopamine; GD3; glucosylceramide pool; GM3; 3,4-Dihydroxyphenylethanol; PI pool; 12(S)-HHT; 5-S-Cysteinylglycine Dopa; GA1; NADH; Ursodeoxycholic acid 3-sulfate; 3'-S-hydroxy-pravastatin; 3'-S-hydroxy-pravastatin-tetranor; allopurinol; desacyl dehydro-pravastatin; oxypurinol; pravastatin; 2-arachidonoylglycerol; TAG-chylomicron pool; (10Z)-heptadecenoic acid; (11Z,14Z)-eicosadienoic acid; (11Z,14Z,17Z)-eicosatrienoic acid; (13Z)-eicosenoic acid; 10,13,16,19-docosatetraenoic acid; 13,16,19-docosatrienoic acid; 9-eicosenoic acid; cis-cetoleic acid; henicosanoic acid; mead acid; nonadecylic acid; physeteric acid; tricosanoic acid; tridecylic acid; ximenic acid; retinyl palmitate; biomass; chenodiol; LacCer pool; steroids; arachidonate derivatives.